Path2Models BMID000000142504: Alanine, aspartate and glutamate metabolism
Organism: Enterococcus faecalis str. Symbioflor 1
22 reactions and 19 genes.
The model assigns no subsystems; reactions are grouped by the KEGG pathway of their KEGG reaction, so a group may be only a fragment of its pathway. Arrows are two-way because the pipeline did not curate directions.

1. 5-phosphoribosylamine:diphosphate phospho-alpha-D-ribosyltransferase (glutamate-amidating) (MNXR55597_i), EC 2.4.2.14
   H2O + L-glutamine zwitterion + 5-phosphoribosyl diphosphate ⇌ diphosphate(3-) + 5-phosphonato-D-ribosylaminium(1-) + L-glutamate  (intracellular)
   Genes: EFS1_1591

2. hydrogen-carbonate:L-glutamine amido-ligase (ADP-forming, carbamate-phosphorylating) (MNXR33037_i), EC 6.3.5.5
   H2O + 2 ATP + L-glutamine zwitterion + bicarbonate ⇌ 2 H(+) + carbamoyl phosphate(2-) + 2 ADP + L-glutamate + phosphate  (intracellular)
   Genes: EFS1_1471 or EFS1_1472

3. carbamoyl-phosphate:L-aspartate carbamoyltransferase (MNXR856_i), EC 2.1.3.2
   H(+) + N-carbamoyl-L-aspartate(2-) + phosphate ⇌ carbamoyl phosphate(2-) + L-aspartate(1-)  (intracellular)
   Genes: EFS1_1474

4. IMP:L-aspartate ligase (GDP-forming) (MNXR54990_i), EC 6.3.4.4
   H(+) + IMP(2-) + L-aspartate(1-) + GTP ⇌ 2 H(+) + GDP(2-) + N(6)-(1,2-dicarboxylatoethyl)-AMP(4-) + phosphate  (intracellular)
   Genes: EFS1_0013

5. N6-(1,2-dicarboxyethyl)AMP AMP-lyase (fumarate-forming) (MNXR514_i), EC 4.3.2.2
   AMP + fumarate(2-) ⇌ N(6)-(1,2-dicarboxylatoethyl)-AMP(4-)  (intracellular)
   Genes: EFS1_1894

6. L-aspartate 4-carboxy-lyase (L-alanine-forming) (MNXR5617_i), EC 4.1.1.12
   H(+) + L-aspartate(1-) ⇌ CO(2) + L-alanine zwitterion  (intracellular)
   Genes: EFS1_0865

7. L-Alanine:2-oxoglutarate aminotransferase (MNXR32635_i), EC 2.6.1.2
   pyruvate + L-glutamate ⇌ 2-oxoglutarate + L-alanine zwitterion  (intracellular)
   Genes: EFS1_1132

8. L-Glutamate:NADP+ oxidoreductase (transaminating) (MNXR31609_i), EC 1.4.1.13
   H(+) + 2-oxoglutarate + L-glutamine zwitterion + NADPH ⇌ NADP(+) + 2 L-glutamate  (intracellular)
   Genes: EFS1_2038 or EFS1_1240

9. L-glutamate:NAD+ oxidoreductase (transaminating) (MNXR31608_i), EC 1.4.1.14
   H(+) + NADH(2-) + 2-oxoglutarate + L-glutamine zwitterion ⇌ NAD(+) + 2 L-glutamate  (intracellular)
   Genes: EFS1_2038 or EFS1_1240

10. L-Glutamate:NADP+ oxidoreductase (deaminating) (MNXR33333_i), EC 1.4.1.13, 1.4.1.2, 1.4.1.3, 1.4.1.4
   H2O + NADP(+) + L-glutamate ⇌ H(+) + NH4(+) + 2-oxoglutarate + NADPH  (intracellular)
   Genes: EFS1_1240 or EFS1_2038

11. L-glutamate:NAD+ oxidoreductase (deaminating) (MNXR32818_i), EC 1.4.1.2, 1.4.1.3, 1.4.1.4
   H2O + NAD(+) + L-glutamate ⇌ H(+) + NADH(2-) + NH4(+) + 2-oxoglutarate  (intracellular)
   Genes: EFS1_1240 or EFS1_2038

12. L-Aspartate:2-oxoglutarate aminotransferase (MNXR32641_i), EC 2.6.1.1
   oxaloacetate + L-glutamate ⇌ 2-oxoglutarate + L-aspartate(1-)  (intracellular)
   Genes: EFS1_1132

13. L-Asparagine amidohydrolase (MNXR842_i), EC 3.5.1.1, 3.5.1.38, 3.5.5.4
   NH4(+) + L-aspartate(1-) ⇌ L-asparagine zwitterion + H2O  (intracellular)
   Genes: EFS1_0991

14. L-aspartate:ammonia ligase (AMP-forming) (MNXR844_i), EC 6.3.1.1, 6.3.5.4
   H(+) + diphosphate(3-) + AMP + L-asparagine zwitterion ⇌ NH4(+) + ATP + L-aspartate(1-)  (intracellular)
   Genes: EFS1_0991

15. L-aspartate:L-glutamine amido-ligase (AMP-forming) (MNXR33036_i), EC 6.3.5.4
   H2O + ATP + L-glutamine zwitterion + L-aspartate(1-) ⇌ H(+) + diphosphate(3-) + AMP + L-asparagine zwitterion + L-glutamate  (intracellular)
   Genes: EFS1_0991 or EFS1_2038

16. L-Glutamate:ammonia ligase (ADP-forming) (MNXR32767_i), EC 6.3.1.2
   H(+) + L-glutamine zwitterion + ADP + phosphate ⇌ NH4(+) + ATP + L-glutamate  (intracellular)
   Genes: EFS1_1760

17. L-glutamine:D-fructose-6-phosphate isomerase (deaminating) (MNXR37162_i), EC 2.6.1.16
   L-glutamine zwitterion + beta-D-fructofuranose 6-phosphate(2-) ⇌ 2-ammonio-2-deoxy-D-glucopyranose 6-phosphate(1-) + L-glutamate  (intracellular)
   Genes: EFS1_1751 or EFS1_0190 or EFS1_0346

18. L-Glutamine amidohydrolase (MNXR32746_i), EC 1.4.1.13, 1.4.7.1, 3.5.1.2, 3.5.1.38, 4.3.3.6, 6.3.5.4, 6.3.5.5
   H2O + L-glutamine zwitterion ⇌ NH4(+) + L-glutamate  (intracellular)
   Genes: EFS1_1760

19. L-Alanine:NAD+ oxidoreductase (deaminating) (MNXR621_i), EC 1.4.1.1
   H2O + L-alanine zwitterion + NAD(+) ⇌ H(+) + NADH(2-) + NH4(+) + pyruvate  (intracellular)
   Genes: EFS1_1132

20. Carbon-dioxide:ammonia ligase (ADP-forming,carbamate-phosphorylating) (MNXR6370_i), EC 6.3.4.16
   3 H(+) + carbamoyl phosphate(2-) + 2 ADP + phosphate ⇌ CO(2) + NH4(+) + H2O + 2 ATP  (intracellular)
   Genes: EFS1_0101 or EFS1_0269 or EFS1_0581 or EFS1_2053

21. L-Alanine:glyoxylate aminotransferase (MNXR574_i), EC 2.6.1.44
   pyruvate + glycine ⇌ L-alanine zwitterion + glyoxylate  (intracellular)
   Genes: EFS1_1132

22. L-alanine:oxaloacetate aminotransferase (MNXR14595_i), EC 2.6.1.12
   pyruvate + L-aspartate(1-) ⇌ L-alanine zwitterion + oxaloacetate  (intracellular)
   Genes: EFS1_1132

Genes: EFS1_1591, EFS1_1894, EFS1_0013, EFS1_1471, EFS1_1472, EFS1_1474, EFS1_0865, EFS1_0991, EFS1_1132, EFS1_2038, EFS1_1240, EFS1_1760, EFS1_1751, EFS1_0190, EFS1_0346, EFS1_0101, EFS1_0269, EFS1_0581, EFS1_2053